1496.6003.PATRIC.KEGGprot.bhi (csbl/cdifficile_diet_interactions): Cysteine and methionine metabolism
Organism: an organism or community that the file does not name
26 reactions and 41 genes.
The model file names no subsystems; reactions are grouped by the subsystem or pathway that their identifiers have in BiGG, VMH, KEGG or MetaCyc, so a group may be only a fragment of its pathway.
Identifiers like cdf:CD630_24840 are KEGG genes, often of other species, which seem to stand in for this genome's matching genes.

reaction | equation | compartment | EC | gene rule | PMID
rxn01735_c: L-Cystine L-Cysteine-Lyase (Deaminating) | L-Cystine + H2O <-> Thiocysteine + NH3 + Pyruvate | cytosol | 4.4.1.1, 4.4.1.8 | cdf:CD630_24840 or cdf:CD630_27330 or cdf:CD630_26960 or cdf:CD630_30290 or fpe:Ferpe_0257 or cdf:CD630_34410 | -
rxn02229_c: 3-Mercaptopyruvate:cyanide sulfurtransferase | Mercaptopyruvate + Sulfite <-> Pyruvate + H2S2O3 | cytosol | 2.8.1.2 | cdf:CD630_15350 | -
rxn30634_c: Beta-cystathionase | (2R)-2-azaniumyl-4-{[(2R)-2-azaniumyl-2-carboxylatoethyl]sulfanyl}butanoate + H2O -> Homocysteine + NH3 + Pyruvate | cytosol | 4.4.1.8 | cdf:CD630_24840 or cdf:CD630_27330 or cdf:CD630_26960 or cdf:CD630_30290 or fpe:Ferpe_0257 or cdf:CD630_34410 | -
rxn33400_c: ADENOSYLHOMOCYSTEINASE-RXN | H2O + S-Adenosyl-homocysteine <-> Homocysteine + Adenosine | cytosol | 3.3.1.1 | prg:RB151_009590 | -
rxn35345_c: 5-Methyltetrahydrofolate:L-homocysteine S-methyltransferase | Homocysteine + 5-Methyltetrahydrofolate <-> L-Methionine + Tetrahydrofolate | cytosol | 2.1.1.13 | eel:EUBELI_01383 or cdf:CD630_35960 | -
rxn30731_c: L-Methionine methanethiol-lyase (deaminating) | H2O + L-Methionine -> NH3 + 2-Oxobutyrate + MTTL | cytosol | 4.4.1.11 | cbi:CLJ_B0032 or cdf:CD630_35770 | -
rxn32249_c: 2-keto-4-methylthiobutyrate transamination | 4-methylthio 2-oxobutyrate + L-Glutamate <-> 2-Oxoglutarate + L-Methionine | cytosol | 2.6.1.5, 2.6.1.57 | mdv:C5Q96_00430 or cdf:CD630_23820 | -
rxn33740_c: L-Cysteate:2-oxoglutarate aminotransferase | L-Cysteate + 2-Oxoglutarate <-> 3-Sulfopyruvate + L-Glutamate | cytosol | 2.6.1.1 | pdc:CDIF630_03092 or cdf:CD630_13390 or cdf:CD630_01070 | -
rxn33295_c: 3-Sulfino-L-Alanine:2-Oxoglutarate Aminotransferase | 2-Oxoglutarate + 3-Sulfinoalanine <-> 3-Sulfinopyruvate + L-Glutamate | cytosol | 2.6.1.1 | pdc:CDIF630_03092 or cdf:CD630_13390 or cdf:CD630_01070 | -
rxn28979_c: Methionine Adenosyltransferase | H2O + ATP + L-Methionine -> Phosphate + PPi + S-Adenosyl-L-methionine + H+ | cytosol | 2.5.1.6 | cdf:CD630_01300 | -
rxn35283_c: DNA (cytosine-5-)-methyltransferase | DNA cytosine + S-Adenosyl-L-methionine <-> DNA 5-methylcytosine + S-Adenosyl-homocysteine + H+ | cytosol | 2.1.1.37 | rto:RTO_14860 or sgq:SGLAD_v1c04160 or kan:IMCC3317_00230 or cdf:CD630_31470 or dsw:QR90_05065 or ral:Rumal_2514 or bgx:ESN35_06080 or ebh:BSEPE_1405 | -
rxn00143_c: S-Adenosyl-L-homocysteine homocysteinylribohydrolase | H2O + S-Adenosyl-homocysteine <-> S-Ribosylhomocysteine + Adenine | cytosol | 3.2.2.9 | cdf:CD630_26110 | -
rxn30734_c: 5'-methylthioadenosine nucleosidase | H2O + 5-Methylthioadenosine <-> 5-Methylthio-D-ribose + Adenine | cytosol | 3.2.2.16, 3.2.2.9 | cdf:CD630_26110 | -
rxn14169_c: S-(5-deoxy-D-ribos-5-yl)-L-homocysteine homocysteine-lyase[(4S)-4,5-dihydroxypentan-2,3-dione-forming] | S-Ribosylhomocysteine -> N-(3-Oxododecanoyl)homoserine lactone + Homocysteine | cytosol | 4.4.1.21 | cdf:CD630_35980 | -
rxn32132_c: Adenosylmethionine Decarboxylase | S-Adenosyl-L-methionine + H+ -> CO2 + S-Adenosylmethioninamine | cytosol | 4.1.1.50 | cdf:CD630_08890 | -
rxn28988_c: Putrescine Aminopropyltransferase | S-Adenosylmethioninamine + Putrescine <-> Spermidine + H+ + 5-Methylthioadenosine | cytosol | 2.5.1.16 | cdf:CD630_08900 | -
rxn34576_c: S-Adenosylmethioninamine:Spermidine 3-Aminopropyltransferase | Spermine + H+ + 5-Methylthioadenosine <-> Spermidine + S-Adenosylmethioninamine | cytosol | 2.5.1.16, 2.5.1.22 | cdf:CD630_08900 | -
rxn00624_c: 3-Sulfino-L-alanine 4-carboxy-lyase | 3-Sulfinoalanine + H+ <-> Sulfur dioxide + L-Alanine | cytosol | 4.1.1.12 | cdf:CD630_25150 | -
rxn27109_c: Serine Acetyltransferase | Acetyl-CoA + L-Serine <-> CoA + O-Acetyl-L-serine | cytosol | 2.3.1.30 | bsym:CIT39_05030 or cdf:CD630_15950 | -
rxn32343_c: Cysteine Synthase | H2S + O-Acetyl-L-serine -> Acetate + L-Cysteine | cytosol | 2.5.1.47, 2.5.1.65 | pfla:Pflav_073950 or cdf:CD630_15940 or cdf:CD630_16650 | -
rxn33352_c: L-Cysteine Hydrogen-Sulfide-Lyase (Deaminating; Pyruvate-Forming) | L-Cysteine + H2O -> Pyruvate + H2S + NH3 + H+ | cytosol | 4.1.99.1, 4.4.1.1, 4.4.1.28 | cdf:CD630_24840 or cdf:CD630_27330 or cdf:CD630_26960 or mvu:Metvu_0638 or cdf:CD630_30290 or fpe:Ferpe_0257 or cdf:CD630_34410 | -
rxn35281_c: O-Acetyl-L-Homoserine:Hydrogen Sulfide S-(3-Amino-3-Carboxypropyl)Transferase | O-Acetyl-L-homoserine + H2S -> Acetate + Homocysteine | cytosol | 2.5.1.49, 4.2.99.10 | cdf:CD630_18250 | -
rxn02228_c: 3-Mercaptolactate:NAD+ oxidoreductase | 3-Mercaptolactate + NAD <-> NADH + H+ + Mercaptopyruvate | cytosol | 1.1.1.27 | cdf:CD630_21640 | -
rxn00426_c: L-Serine hydro-lyase (deaminating) | L-Serine <-> Dehydroalanine + H2O | cytosol | 4.3.1.17 | cdf:CD630_32220 | -
rxn33981_c: Homoserine O-Succinyltransferase | Succinyl-CoA + L-Homoserine -> O-Succinyl-L-homoserine + CoA | cytosol | 2.3.1.46 | cdf:CD630_18260 | -
rxn01303_c: Acetyl-CoA:L-homoserine O-acetyltransferase | Acetyl-CoA + L-Homoserine -> CoA + O-Acetyl-L-homoserine | cytosol | 2.3.1.31 | cdf:CD630_18260 | -